Gut microbiome atlas model msp_0856: Steroid hormone biosynthesis
Organism: [Clostridium] sp. 28 17 & CAG:470 (metagenomic species pangenome msp_0856)
5 reactions.
The model file names no subsystems; reactions are grouped by the subsystem or pathway that their identifiers have in BiGG, VMH, KEGG or MetaCyc, so a group may be only a fragment of its pathway.

reaction | equation | compartment | EC | gene rule | PMID
rxn02798: Estrone 3-sulfate sulfohydrolase | H2O + Estrone 3-sulfate => Sulfate + H+ + Estrone | cytosol | 3.1.6.1 | - | -
rxn03301: Cortolone:NAD+ oxidoreductase | NADH + H+ + Urocortisone => NAD + Cortolone | cytosol | 1.1.1.53 | - | -
rxn03304: Cortol:NAD+ oxidoreductase | NADH + H+ + Urocortisol => NAD + Cortol | cytosol | 1.1.1.53 | - | -
rxn03313: 3alpha,20alpha,21-Trihydroxy-5beta-pregnane-11-one:NAD+ | NADH + H+ + 5beta-Pregnane-3alpha,21-diol-11,20-dione => NAD + 3alpha,20alpha,21-Trihydroxy-5beta-pregnane-11-one | cytosol | 1.1.1.53 | - | -
rxn03316: Pregnanediol:NAD+ oxidoreductase | NADH + H+ + 3alpha-Hydroxy-5beta-pregnane-20-one => NAD + Diol | cytosol | 1.1.1.53 | - | -